Metabolism of xenobiotics by cytochrome P450 in Acinetobacter beijerinckii CIP 110307
Subsystem of 1217648.3 (emmamglass/ProbioticsAndWomensHealth), a genome-scale metabolic model of Acinetobacter beijerinckii CIP 110307. It holds 20 reactions and 21 genes.
The model file names no subsystems; reactions are grouped by the subsystem or pathway that their identifiers have in BiGG, VMH, KEGG or MetaCyc, so a group may be only a fragment of its pathway.
Gene identifiers with a prefix, such as ajn:BVL33_11410, appear to be sequence matches in KEGG and can belong to other species.

- GSH + 2,3-Epoxyaflatoxin B1 <-> Aflatoxin B1exo-8,9-epoxide-GSH in the cytosol. glutathione-S-transferase (EC 2.5.1.18), encoded by ajn:BVL33_11410 or hsi:BOX17_13615 or ajn:BVL33_02065 or ads:FPL17_03245 or ajn:BVL33_15360 or hoh:Hoch_1299 or thi:THI_2919 or ajn:BVL33_00480 or ahl:AHTJS_11750 or ava:Ava_5011 or aug:URS_3464 or rei:IE4771_CH02449 or jaz:YQ44_13845 or ccup:BKK81_23820.
- 2,2-Dichlorooxirane + GSH <-> 2-(S-Glutathionyl)acetyl chloride + Cl- + H+ in the cytosol. 1,1-Dichloroethylene-Epoxide:Glutathione S-(Chloroepoxyethyl)Transferase [2-(S-Glutathionyl)Acetyl-Chloride-Forming] (EC 2.5.1.18), encoded by ajn:BVL33_11410 or hsi:BOX17_13615 or ajn:BVL33_02065 or ads:FPL17_03245 or ajn:BVL33_15360 or hoh:Hoch_1299 or thi:THI_2919 or ajn:BVL33_00480 or ahl:AHTJS_11750 or ava:Ava_5011 or aug:URS_3464 or rei:IE4771_CH02449 or jaz:YQ44_13845 or ccup:BKK81_23820.
- TCE + GSH <-> DCVG + H+ + Cl- in the cytosol. Trichloroethene:Glutathione S-(1,2-Dichlorovinyl)Transferase (EC 2.5.1.18), encoded by ajn:BVL33_11410 or hsi:BOX17_13615 or ajn:BVL33_02065 or ads:FPL17_03245 or ajn:BVL33_15360 or hoh:Hoch_1299 or thi:THI_2919 or ajn:BVL33_00480 or ahl:AHTJS_11750 or ava:Ava_5011 or aug:URS_3464 or rei:IE4771_CH02449 or jaz:YQ44_13845 or ccup:BKK81_23820.
- GSH + 2-(S-Glutathionyl)acetyl chloride <-> 2-(S-Glutathionyl)acetyl glutathione + H+ + Cl- in the cytosol. 2-(S-Glutathionyl)Acetyl-Chloride:Glutathione 2-(S-Glutathionyl)Acetyltransferase (EC 2.5.1.18), encoded by ajn:BVL33_11410 or hsi:BOX17_13615 or ajn:BVL33_02065 or ads:FPL17_03245 or ajn:BVL33_15360 or hoh:Hoch_1299 or thi:THI_2919 or ajn:BVL33_00480 or ahl:AHTJS_11750 or ava:Ava_5011 or aug:URS_3464 or rei:IE4771_CH02449 or jaz:YQ44_13845 or ccup:BKK81_23820.
- Chloroacetyl chloride + GSH <-> S-(2-Chloroacetyl)glutathione + H+ + Cl- in the cytosol. Chloroacetyl-Chloride:Glutathione S-Chloroacetyltransferase (EC 2.5.1.18), encoded by ajn:BVL33_11410 or hsi:BOX17_13615 or ajn:BVL33_02065 or ads:FPL17_03245 or ajn:BVL33_15360 or hoh:Hoch_1299 or thi:THI_2919 or ajn:BVL33_00480 or ahl:AHTJS_11750 or ava:Ava_5011 or aug:URS_3464 or rei:IE4771_CH02449 or jaz:YQ44_13845 or ccup:BKK81_23820.
- 1-Nitronaphthalene-5,6-oxide + GSH <-> 1-Nitro-5-hydroxy-6-glutathionyl-5,6-dihydronaphthalene in the cytosol. 1-Nitro-5-Hydroxy-6-Glutathionyl-5,6-Dihydronaphthalene Glutathione-Lyase (Epoxide-Forming) (EC 2.5.1.18), encoded by ajn:BVL33_11410 or hsi:BOX17_13615 or ajn:BVL33_02065 or ads:FPL17_03245 or ajn:BVL33_15360 or hoh:Hoch_1299 or thi:THI_2919 or ajn:BVL33_00480 or ahl:AHTJS_11750 or ava:Ava_5011 or aug:URS_3464 or rei:IE4771_CH02449 or jaz:YQ44_13845 or ccup:BKK81_23820.
- 1-Nitronaphthalene-7,8-oxide + GSH <-> 1-Nitro-7-hydroxy-8-glutathionyl-7,8-dihydronaphthalene in the cytosol. 1-Nitro-7-Hydroxy-8-Glutathionyl-7,8-Dihydronaphthalene Glutathione-Lyase (Epoxide-Forming) (EC 2.5.1.18), encoded by ajn:BVL33_11410 or hsi:BOX17_13615 or ajn:BVL33_02065 or ads:FPL17_03245 or ajn:BVL33_15360 or hoh:Hoch_1299 or thi:THI_2919 or ajn:BVL33_00480 or ahl:AHTJS_11750 or ava:Ava_5011 or aug:URS_3464 or rei:IE4771_CH02449 or jaz:YQ44_13845 or ccup:BKK81_23820.
- Bromobenzene-2,3-oxide + GSH <-> 2,3-Dihydro-2-S-glutathionyl-3-hydroxy bromobenzene in the cytosol. 2,3-Dihydro-2-S-Glutathionyl-3-Hydroxy Bromobenzene Glutathione-Lyase (Epoxide-Forming) (EC 2.5.1.18), encoded by ajn:BVL33_11410 or hsi:BOX17_13615 or ajn:BVL33_02065 or ads:FPL17_03245 or ajn:BVL33_15360 or hoh:Hoch_1299 or thi:THI_2919 or ajn:BVL33_00480 or ahl:AHTJS_11750 or ava:Ava_5011 or aug:URS_3464 or rei:IE4771_CH02449 or jaz:YQ44_13845 or ccup:BKK81_23820.
- Benzo[a]pyrene-cis-7,8-dihydrodiol + GSH <-> 7,8-Dihydro-7-hydroxy-8-S-glutathionyl-benzo[a]pyrene + H2O in the cytosol. 7,8-dihydro-7-hydroxy-8-S-glutathionyl-benzo[a]pyrene hydrolase (EC 2.5.1.18), encoded by ajn:BVL33_11410 or hsi:BOX17_13615 or ajn:BVL33_02065 or ads:FPL17_03245 or ajn:BVL33_15360 or hoh:Hoch_1299 or thi:THI_2919 or ajn:BVL33_00480 or ahl:AHTJS_11750 or ava:Ava_5011 or aug:URS_3464 or rei:IE4771_CH02449 or jaz:YQ44_13845 or ccup:BKK81_23820.
- (1S,2R)-Naphthalene epoxide + GSH <-> (1S)-Hydroxy-(2S)-glutathionyl-1,2-dihydronaphthalene in the cytosol. (1S)-Hydroxy-(2S)-Glutathionyl-1,2-Dihydronaphthalene Glutathione-Lyase (Epoxide-Forming) (EC 2.5.1.18), encoded by ajn:BVL33_11410 or hsi:BOX17_13615 or ajn:BVL33_02065 or ads:FPL17_03245 or ajn:BVL33_15360 or hoh:Hoch_1299 or thi:THI_2919 or ajn:BVL33_00480 or ahl:AHTJS_11750 or ava:Ava_5011 or aug:URS_3464 or rei:IE4771_CH02449 or jaz:YQ44_13845 or ccup:BKK81_23820.
- 2,2-Dichloroacetaldehyde + GSH <-> S-(2,2-Dichloro-1-hydroxy)ethyl glutathione in the cytosol. S-(2,2-Dichloro-1-Hydroxy)Ethyl-Glutathione 2,2-Dichloroacetaldehyde-Lyase (Glutathione-Forming) (EC 2.5.1.18), encoded by ajn:BVL33_11410 or hsi:BOX17_13615 or ajn:BVL33_02065 or ads:FPL17_03245 or ajn:BVL33_15360 or hoh:Hoch_1299 or thi:THI_2919 or ajn:BVL33_00480 or ahl:AHTJS_11750 or ava:Ava_5011 or aug:URS_3464 or rei:IE4771_CH02449 or jaz:YQ44_13845 or ccup:BKK81_23820.
- Benzo[a]pyrene-4,5-oxide + GSH <-> 4,5-Dihydro-4-hydroxy-5-S-glutathionyl-benzo[a]pyrene in the cytosol. 4,5-Dihydro-4-Hydroxy-5-S-Glutathionyl-Benzo[A]Pyrene Glutathione-Lyase (Epoxide-Forming) (EC 2.5.1.18), encoded by ajn:BVL33_11410 or hsi:BOX17_13615 or ajn:BVL33_02065 or ads:FPL17_03245 or ajn:BVL33_15360 or hoh:Hoch_1299 or thi:THI_2919 or ajn:BVL33_00480 or ahl:AHTJS_11750 or ava:Ava_5011 or aug:URS_3464 or rei:IE4771_CH02449 or jaz:YQ44_13845 or ccup:BKK81_23820.
- 2-Bromoacetaldehyde + GSH <-> HBr + S-(Formylmethyl)glutathione + H+ in the cytosol. 2-Bromoacetaldehyde:Glutathione S-(Formylmethyl)Transferase (EC 2.5.1.18), encoded by ajn:BVL33_11410 or hsi:BOX17_13615 or ajn:BVL33_02065 or ads:FPL17_03245 or ajn:BVL33_15360 or hoh:Hoch_1299 or thi:THI_2919 or ajn:BVL33_00480 or ahl:AHTJS_11750 or ava:Ava_5011 or aug:URS_3464 or rei:IE4771_CH02449 or jaz:YQ44_13845 or ccup:BKK81_23820.
- 1,2-Dibromoethane + GSH <-> Glutathione episulfonium ion + H+ + 2 HBr in the cytosol. 1,2-Dibromoethane:Glutathione Ethylenetransferase (EC 2.5.1.18), encoded by ajn:BVL33_11410 or hsi:BOX17_13615 or ajn:BVL33_02065 or ads:FPL17_03245 or ajn:BVL33_15360 or hoh:Hoch_1299 or thi:THI_2919 or ajn:BVL33_00480 or ahl:AHTJS_11750 or ava:Ava_5011 or aug:URS_3464 or rei:IE4771_CH02449 or jaz:YQ44_13845 or ccup:BKK81_23820.
- GSH + (1S,2R)-Naphthalene epoxide <-> (1R)-Glutathionyl-(2R)-hydroxy-1,2-dihydronaphthalene in the cytosol. (1R)-Glutathionyl-(2R)-Hydroxy-1,2-Dihydronaphthalene Glutathione-Lyase (Epoxide-Forming) (EC 2.5.1.18), encoded by ajn:BVL33_11410 or hsi:BOX17_13615 or ajn:BVL33_02065 or ads:FPL17_03245 or ajn:BVL33_15360 or hoh:Hoch_1299 or thi:THI_2919 or ajn:BVL33_00480 or ahl:AHTJS_11750 or ava:Ava_5011 or aug:URS_3464 or rei:IE4771_CH02449 or jaz:YQ44_13845 or ccup:BKK81_23820.
- Bromobenzene-3,4-oxide + GSH <-> 3,4-Dihydro-3-hydroxy-4-S-glutathionyl bromobenzene in the cytosol. 3,4-Dihydro-3-Hydroxy-4-S-Glutathionyl Bromobenzene Glutathione-Lyase (Epoxide-Forming) (EC 2.5.1.18), encoded by ajn:BVL33_11410 or hsi:BOX17_13615 or ajn:BVL33_02065 or ads:FPL17_03245 or ajn:BVL33_15360 or hoh:Hoch_1299 or thi:THI_2919 or ajn:BVL33_00480 or ahl:AHTJS_11750 or ava:Ava_5011 or aug:URS_3464 or rei:IE4771_CH02449 or jaz:YQ44_13845 or ccup:BKK81_23820.
- GSH + 1-Nitronaphthalene-5,6-oxide <-> 1-Nitro-5-glutathionyl-6-hydroxy-5,6-dihydronaphthalene in the cytosol. 1-Nitro-5-Glutathionyl-6-Hydroxy-5,6-Dihydronaphthalene Glutathione-Lyase (Epoxide-Forming) (EC 2.5.1.18), encoded by ajn:BVL33_11410 or hsi:BOX17_13615 or ajn:BVL33_02065 or ads:FPL17_03245 or ajn:BVL33_15360 or hoh:Hoch_1299 or thi:THI_2919 or ajn:BVL33_00480 or ahl:AHTJS_11750 or ava:Ava_5011 or aug:URS_3464 or rei:IE4771_CH02449 or jaz:YQ44_13845 or ccup:BKK81_23820.
- (1R,2S)-Naphthalene epoxide + GSH <-> (1R)-Hydroxy-(2R)-glutathionyl-1,2-dihydronaphthalene in the cytosol. (1R)-Hydroxy-(2R)-Glutathionyl-1,2-Dihydronaphthalene Glutathione-Lyase (Epoxide-Forming) (EC 2.5.1.18), encoded by ajn:BVL33_11410 or hsi:BOX17_13615 or ajn:BVL33_02065 or ads:FPL17_03245 or ajn:BVL33_15360 or hoh:Hoch_1299 or thi:THI_2919 or ajn:BVL33_00480 or ahl:AHTJS_11750 or ava:Ava_5011 or aug:URS_3464 or rei:IE4771_CH02449 or jaz:YQ44_13845 or ccup:BKK81_23820.
- GSH + 1-Nitronaphthalene-7,8-oxide <-> 1-Nitro-7-glutathionyl-8-hydroxy-7,8-dihydronaphthalene in the cytosol. 1-Nitro-7-Glutathionyl-8-Hydroxy-7,8-Dihydronaphthalene Glutathione-Lyase (Epoxide-Forming) (EC 2.5.1.18), encoded by ajn:BVL33_11410 or hsi:BOX17_13615 or ajn:BVL33_02065 or ads:FPL17_03245 or ajn:BVL33_15360 or hoh:Hoch_1299 or thi:THI_2919 or ajn:BVL33_00480 or ahl:AHTJS_11750 or ava:Ava_5011 or aug:URS_3464 or rei:IE4771_CH02449 or jaz:YQ44_13845 or ccup:BKK81_23820.
- Chloral hydrate + NADH + H+ <-> Trichloroethanol + H2O + NAD in the cytosol. Trichloroethanol:NAD+ oxidoreductase (EC 1.1.1.1), encoded by ads:FPL17_06590 or bcg:BCG9842_B1741 or ads:FPL17_04755 or hya:HY04AAS1_1631 or ads:FPL17_18750 or reh:H16_B1699 or ret:RHE_CH00460.

Genes: ajn:BVL33_11410, hsi:BOX17_13615, ajn:BVL33_02065, ads:FPL17_03245, ajn:BVL33_15360, hoh:Hoch_1299, thi:THI_2919, ajn:BVL33_00480, ahl:AHTJS_11750, ava:Ava_5011, aug:URS_3464, rei:IE4771_CH02449, jaz:YQ44_13845, ccup:BKK81_23820, ads:FPL17_06590, bcg:BCG9842_B1741, ads:FPL17_04755, hya:HY04AAS1_1631, ads:FPL17_18750, reh:H16_B1699, ret:RHE_CH00460